Cardiolipin Biosynthesis CL(18:1(11Z)/18:2(9Z,12Z)/18:2(9Z,12Z)/20:1(11Z)) (SMP0081786, PW082802)

Organism: Arabidopsis thaliana
Category: Metabolite Pathway / Metabolic

Description
Cardiolipin (CL) is an important component of the inner mitochondrial membrane, and it is essential for the optimal function of numerous enzymes that are involved in mitochondrial energy metabolism (Wikipedia). Cardiolipin biosynthesis occurs mainly in the mitochondria. All membrane-localized enzymes are coloured dark green in the image. First, dihydroxyacetone phosphate (or glycerone phosphate) from glycolysis is used by the chloroplastic enzyme glycerol-3-phosphate dehydrogenase [NAD(+)] to synthesize sn-glycerol 3-phosphate. Second, the mitochondrial enzyme glycerol-3-phosphate acyltransferase esterifies an acyl-group to the sn-1 position of sn-glycerol 3-phosphate to form 1-acyl-sn-glycerol 3-phosphate (lysophosphatidic acid or LPA). Third, the enzyme 1-acyl-sn-glycerol-3-phosphate acyltransferase converts LPA into phosphatidic acid (PA or 1,2-diacyl-sn-glycerol 3-phosphate) by esterifying an acyl-group to the sn-2 position of the glycerol backbone. PA is then transferred to the inner mitochondrial membrane to continue cardiolipin synthesis. Fourth, magnesium-dependent phosphatidate cytidylyltransferase catalyzes the conversion of PA into CDP-diacylglycerol. Fifth, CDP-diacylglycerol--glycerol-3-phosphate 3-phosphatidyltransferase synthesizes phosphatidylglycerophosphate (PGP). Sixth, phosphatidylglycerophosphatase and protein-tyrosine phosphatase dephosphorylates PGP to form phosphatidylglycerol (PG). Last, cardiolipin synthase catalyzes the synthesis of cardiolipin by transferring a phosphatidyl group from a second CDP-diacylglycerol to PG. It requires a divalent metal cation cofactor.

Proteins
Cardiolipin synthase (CMP-forming), mitochondrial (CLS, Q93YW7); Phosphatidate cytidylyltransferase 1 (CDS1, O04928); 1-acyl-sn-glycerol-3-phosphate acyltransferase 3 (LPAT3, Q9SYC8); Putative dual specificity protein phosphatase DSP8 (AT2G35680, Q9ZQP1); glycerol-3-phosphate acyltransferase 1 (GPAT1, Q9SHJ5); CDP-diacylglycerol--glycerol-3-phosphate 3-phosphatidyltransferase 1, chloroplastic (PGP1, O80952); Glycerol-3-phosphate dehydrogenase [NAD(+)] 1, chloroplastic (DHAPRD, Q9SCX9)

Metabolites
CDP-DG(18:1(11Z)/18:2(9Z,12Z)); CDP-DG(18:2(9Z,12Z)/20:1(11Z)); CL(18:1(11Z)/18:2(9Z,12Z)/18:2(9Z,12Z)/20:1(11Z)); Coenzyme A; Cytidine monophosphate; Cytidine triphosphate; Dihydroxyacetone phosphate; Glycerol 3-phosphate; Hydrogen Ion; LPA(18:1(11Z)/0:0); Linoleoyl-CoA; NAD; NADH; PA(18:1(11Z)/18:2(9Z,12Z)); PG(18:1(11Z)/18:2(9Z,12Z)); PGP(18:1(11Z)/18:2(9Z,12Z)); Phosphate; Pyrophosphate; Water; cis-Vaccenoyl-CoA

Reactions and transport
1. NADH + Dihydroxyacetone phosphate + Hydrogen Ion => NAD + Glycerol 3-phosphate; catalyst: Glycerol-3-phosphate dehydrogenase [NAD(+)], chloroplastic (DHAPRD)
2. Glycerol 3-phosphate + cis-Vaccenoyl-CoA => Coenzyme A + LPA(18:1(11Z)/0:0); catalyst: glycerol-3-phosphate acyltransferase 1 (GPAT1)
3. Linoleoyl-CoA + LPA(18:1(11Z)/0:0) => Coenzyme A + PA(18:1(11Z)/18:2(9Z,12Z)); catalyst: 1-acyl-sn-glycerol-3-phosphate acyltransferase 3 (LPAT3)
4. Transport: PA(18:1(11Z)/18:2(9Z,12Z)) [Mitochondrial Outer Membrane] => PA(18:1(11Z)/18:2(9Z,12Z)) [Mitochondrial Inner Membrane]
5. PA(18:1(11Z)/18:2(9Z,12Z)) + Cytidine triphosphate => CDP-DG(18:1(11Z)/18:2(9Z,12Z)) + Pyrophosphate; catalyst: Phosphatidate cytidylyltransferase 1 (CDS1); EC 2.7.7.41
6. CDP-DG(18:1(11Z)/18:2(9Z,12Z)) + Glycerol 3-phosphate => Cytidine monophosphate + PGP(18:1(11Z)/18:2(9Z,12Z)); catalyst: CDP-diacylglycerol--glycerol-3-phosphate 3-phosphatidyltransferase 1, chloroplastic (PGP1); EC 2.7.8.5
7. PGP(18:1(11Z)/18:2(9Z,12Z)) + Water => PG(18:1(11Z)/18:2(9Z,12Z)) + Phosphate; catalyst: Putative dual specificity protein phosphatase DSP8 (AT2G35680)
8. CDP-DG(18:2(9Z,12Z)/20:1(11Z)) + PG(18:1(11Z)/18:2(9Z,12Z)) => CL(18:1(11Z)/18:2(9Z,12Z)/18:2(9Z,12Z)/20:1(11Z)) + Cytidine monophosphate; catalyst: Cardiolipin synthase (CMP-forming), mitochondrial (CLS)

Linked pathways
Glycolysis via Dihydroxyacetone phosphate

References
PMID 22409430, PMID 22303259, PMID 9628582, PMID 27862469, PMID 14593172, PMID 12897259, PMID 11130712, PMID 14993207, PMID 9085581, PMID 12068104, PMID 10617197